filtered-Reactions.tbl (DriesClose/Validation-PaRMMoSaHN): MUC-GLYCAN DEG
Organism: an organism or community that the file does not name
44 reactions and 7 genes.

1. Galactosylglycerol galactohydrolase, EC 3.2.1.22
   H2O + Galactosylglycerol -> Glycerol + Galactose  (cytosol)
   Genes: OCPOBL_19975 or OCPOBL_20090

2. 3-O-alpha-D-Galactosyl-1D-myo-inositol galactohydrolase, EC 3.2.1.22
   H2O + Galactinol -> Galactose + L-Inositol  (cytosol)
   Genes: OCPOBL_19975 or OCPOBL_20090

3. Epimelibiose galactohydrolase, EC 3.2.1.22
   H2O + Epimelibiose -> Galactose + D-Mannose  (cytosol)
   Genes: OCPOBL_19975 or OCPOBL_20090

4. glycosyl hydrolase family 35 protein, EC 3.2.1.23
   H2O + Lactose-6-phosphate -> Phosphate + LACT  (cytosol)
   Genes: OCPOBL_00755 or OCPOBL_17950 or OCPOBL_21425 or OCPOBL_25985 or OCPOBL_25990

5. Lactose galactohydrolase, EC 3.2.1.108
   H2O + LACT -> D-Glucose + Galactose  (cytosol)
   Genes: OCPOBL_00755 or OCPOBL_17950 or OCPOBL_21425 or OCPOBL_25985 or OCPOBL_25990

6. Lactose galactohydrolase, EC 3.2.1.108
   H2O + LACT -> Galactose + ALPHA-D-GLUCOSE  (cytosol)
   Genes: OCPOBL_00755 or OCPOBL_17950 or OCPOBL_21425 or OCPOBL_25985 or OCPOBL_25990

7. Melibiitol galactohydrolase, EC 3.2.1.22
   H2O + Melibiitol -> Galactose + Sorbitol  (cytosol)
   Genes: OCPOBL_19975 or OCPOBL_20090

8. beta-D-Galactosyl-1,4-beta-D-glucosylceramide galactohydrolase, EC 3.2.1.23
   H2O + LacCer -> beta D-Galactose + Glucocerebroside  (cytosol)
   Genes: OCPOBL_00755 or OCPOBL_17950 or OCPOBL_21425 or OCPOBL_25985 or OCPOBL_25990

9. a-galactosidase (stachyose), EC 3.2.1.22
   H2O + Stachyose -> Galactose + Melitose  (cytosol)
   Genes: OCPOBL_19975 or OCPOBL_20090

10. Raffinose galactohydrolase, EC 3.2.1.22
   H2O + Melitose -> Sucrose + Galactose  (cytosol)
   Genes: OCPOBL_19975 or OCPOBL_20090

11. Raffinose galactohydrolase, EC 3.2.1.22
   H2O + Melitose -> Sucrose + beta D-Galactose  (cytosol)
   Genes: OCPOBL_19975 or OCPOBL_20090

12. Raffinose galactohydrolase, EC 3.2.1.22
   H2O + Melitose -> Sucrose + alpha-D-Galactose  (cytosol)
   Genes: OCPOBL_19975 or OCPOBL_20090

13. alpha-galactosidase, putative / melibiase, putative / alpha-D-galactoside galactohydrolase, putative, EC 3.2.1.22
   H2O + Digalactosylceramide <-> Galactose + Cerebroside  (cytosol)
   Genes: OCPOBL_19975 or OCPOBL_20090

14. alpha-galactosidase, putative / melibiase, putative / alpha-D-galactoside galactohydrolase, putative, EC 3.2.1.22
   H2O + DGDG <-> Galactose + MGDG  (cytosol)
   Genes: OCPOBL_19975 or OCPOBL_20090

15. glycosyl hydrolase family 35 protein, EC 3.2.1.23
   H2O + GM1 <-> Galactose + GM2  (cytosol)
   Genes: OCPOBL_00755 or OCPOBL_17950 or OCPOBL_21425 or OCPOBL_25985 or OCPOBL_25990

16. 3-Ketolactose galactohydrolase, EC 3.2.1.23
   H2O + 3-Ketolactose -> beta-D-Glucose + 3-Keto-beta-D-galactose  (cytosol)
   Genes: OCPOBL_00755 or OCPOBL_17950 or OCPOBL_21425 or OCPOBL_25985 or OCPOBL_25990

17. Gal-beta1->3GalNAc-beta1->4Gal-beta1->4Glc-beta1->1'Cer galactohydrolase, EC 3.2.1.23
   H2O + GA1 -> Galactose + GA2  (cytosol)
   Genes: OCPOBL_00755 or OCPOBL_17950 or OCPOBL_21425 or OCPOBL_25985 or OCPOBL_25990

18. rxn03838, EC 3.2.1.22
   H2O + Manninotriose -> Galactose + Melibiose  (cytosol)
   Genes: OCPOBL_19975 or OCPOBL_20090

19. melibiose galactohydrolase, EC 3.2.1.22
   H2O + Melibiose -> D-Glucose + Galactose  (cytosol)
   Genes: OCPOBL_19975 or OCPOBL_20090

20. alpha-D-galactosidase, EC 3.2.1.22
   H2O + Melibiose -> beta-D-Glucose + alpha-D-Galactose  (cytosol)
   Genes: OCPOBL_19975 or OCPOBL_20090

21. melibiose galactohydrolase, EC 3.2.1.22
   H2O + Melibiose -> ALPHA-D-GLUCOSE + alpha-D-Galactose  (cytosol)
   Genes: OCPOBL_19975 or OCPOBL_20090

22. beta-D-Galactosyl-1,4-beta-D-glucosylceramide galactohydrolase, EC 3.2.1.23
   H2O + LacCer -> Galactose + Glucocerebroside  (cytosol)
   Genes: OCPOBL_00755 or OCPOBL_17950 or OCPOBL_21425 or OCPOBL_25985 or OCPOBL_25990

23. Digalactosylceramide galactohydrolase, EC 3.2.1.22
   H2O + Digalactosylceramide -> Galactose + Cerebroside  (cytosol)
   Genes: OCPOBL_19975 or OCPOBL_20090

24. Digalactosyl-diacylglycerol galactohydrolase, EC 3.2.1.22
   H2O + DGDG -> Galactose + MGDG  (cytosol)
   Genes: OCPOBL_19975 or OCPOBL_20090

25. D-Galactosyl-N-acetyl-D-galactosaminyl-(N-acetylneuraminyl)-D- galactosyl-D-glucosylceramide galactohydrolase, EC 3.2.1.23
   H2O + GM1 -> Galactose + GM2  (cytosol)
   Genes: OCPOBL_00755 or OCPOBL_17950 or OCPOBL_21425 or OCPOBL_25985 or OCPOBL_25990

26. Galactosylglycerol galactohydrolase, EC 3.2.1.22
   H2O + Galactosylglycerol -> Glycerol + beta D-Galactose  (cytosol)
   Genes: OCPOBL_19975 or OCPOBL_20090

27. Galactosylglycerol galactohydrolase, EC 3.2.1.22
   H2O + Galactosylglycerol -> Glycerol + alpha-D-Galactose  (cytosol)
   Genes: OCPOBL_19975 or OCPOBL_20090

28. 1-alpha-D-Galactosyl-myo-inositol galactohydrolase, EC 3.2.1.22
   H2O + Galactinol -> L-Inositol + beta D-Galactose  (cytosol)
   Genes: OCPOBL_19975 or OCPOBL_20090

29. 1-alpha-D-Galactosyl-myo-inositol galactohydrolase, EC 3.2.1.22
   H2O + Galactinol -> L-Inositol + alpha-D-Galactose  (cytosol)
   Genes: OCPOBL_19975 or OCPOBL_20090

30. Epimelibiose galactohydrolase, EC 3.2.1.22
   H2O + Epimelibiose -> alpha-D-Galactose + ALPHA-D-MANNOSE  (cytosol)
   Genes: OCPOBL_19975 or OCPOBL_20090

31. Melibiitol galactohydrolase, EC 3.2.1.22
   H2O + Melibiitol -> Sorbitol + beta D-Galactose  (cytosol)
   Genes: OCPOBL_19975 or OCPOBL_20090

32. Melibiitol galactohydrolase, EC 3.2.1.22
   H2O + Melibiitol -> Sorbitol + alpha-D-Galactose  (cytosol)
   Genes: OCPOBL_19975 or OCPOBL_20090

33. R06099, EC 3.2.1.23
   H2O + LacCer -> Glucocerebroside + alpha-D-Galactose  (cytosol)
   Genes: OCPOBL_00755 or OCPOBL_17950 or OCPOBL_21425 or OCPOBL_25985 or OCPOBL_25990

34. R03634, EC 3.2.1.22
   H2O + Stachyose -> Melitose + beta D-Galactose  (cytosol)
   Genes: OCPOBL_19975 or OCPOBL_20090

35. R03634, EC 3.2.1.22
   H2O + Stachyose -> Melitose + alpha-D-Galactose  (cytosol)
   Genes: OCPOBL_19975 or OCPOBL_20090

36. Digalactosylceramide galactohydrolase, EC 3.2.1.22
   H2O + Digalactosylceramide -> beta D-Galactose + Cerebroside  (cytosol)
   Genes: OCPOBL_19975 or OCPOBL_20090

37. Digalactosylceramide galactohydrolase, EC 3.2.1.22
   H2O + Digalactosylceramide -> Cerebroside + alpha-D-Galactose  (cytosol)
   Genes: OCPOBL_19975 or OCPOBL_20090

38. Digalactosyl-diacylglycerol galactohydrolase, EC 3.2.1.22
   H2O + 2,3-Di-O-acyl-1-O-(6-O-alpha-D-galactosyl-beta-D-galactosyl)-D- glycerol -> beta D-Galactose + MGDG  (cytosol)
   Genes: OCPOBL_19975 or OCPOBL_20090

39. Digalactosyl-diacylglycerol galactohydrolase, EC 3.2.1.22
   H2O + 2,3-Di-O-acyl-1-O-(6-O-alpha-D-galactosyl-beta-D-galactosyl)-D- glycerol -> MGDG + alpha-D-Galactose  (cytosol)
   Genes: OCPOBL_19975 or OCPOBL_20090

40. D-Galactosyl-N-acetyl-D-galactosaminyl-(N-acetylneuraminyl)-D- galactosyl-D-glucosylceramide galactohydrolase, EC 3.2.1.23
   H2O + GM1 -> beta D-Galactose + GM2  (cytosol)
   Genes: OCPOBL_00755 or OCPOBL_17950 or OCPOBL_21425 or OCPOBL_25985 or OCPOBL_25990

41. D-Galactosyl-N-acetyl-D-galactosaminyl-(N-acetylneuraminyl)-D- galactosyl-D-glucosylceramide galactohydrolase, EC 3.2.1.23
   H2O + GM1 -> GM2 + alpha-D-Galactose  (cytosol)
   Genes: OCPOBL_00755 or OCPOBL_17950 or OCPOBL_21425 or OCPOBL_25985 or OCPOBL_25990

42. Gal-beta1->3GalNAc-beta1->4Gal-beta1->4Glc-beta1->1'Cer galactohydrolase, EC 3.2.1.23
   H2O + GA1 -> beta D-Galactose + GA2  (cytosol)
   Genes: OCPOBL_00755 or OCPOBL_17950 or OCPOBL_21425 or OCPOBL_25985 or OCPOBL_25990

43. Gal-beta1->3GalNAc-beta1->4Gal-beta1->4Glc-beta1->1'Cer galactohydrolase, EC 3.2.1.23
   H2O + GA1 -> GA2 + alpha-D-Galactose  (cytosol)
   Genes: OCPOBL_00755 or OCPOBL_17950 or OCPOBL_21425 or OCPOBL_25985 or OCPOBL_25990

44. R05549, EC 3.2.1.22
   H2O + Manninotriose -> Melibiose + alpha-D-Galactose  (cytosol)
   Genes: OCPOBL_19975 or OCPOBL_20090